Ubiquinone and other terpenoid-quinone biosynthesis - Achromobacter sp. HNDS-1
KEGG pathway achh00130
Organism: Achromobacter sp. HNDS-1 (Prokaryotes > Bacteria > Betaproteobacteria > Achromobacter)
Projected from a reference pathway through KEGG orthologs, so not all of it need apply to this organism.
Only part of this genome's gene assignments is listed here.
Class: Metabolism > Metabolism of cofactors and vitamins

Ubiquinone biosynthesis, prokaryotes, chorismate (+ polyprenyl-PP) => ubiquinol (module M00117, complete in this genome)
1. Chorismate <=> 4-Hydroxybenzoate. Reaction R01302.
2. 4-Hydroxybenzoate + all-trans-Polyprenyl diphosphate => 4-Hydroxy-3-polyprenylbenzoate. all-trans-Polyprenyl diphosphate + 4-Hydroxybenzoate <=> 4-Hydroxy-3-polyprenylbenzoate + Diphosphate (R05000, EC 2.5.1.39). Catalysed by 4-hydroxybenzoate polyprenyltransferase: ubiA (ABFG95_14165).
3. 4-Hydroxy-3-polyprenylbenzoate => 2-Polyprenylphenol. 2-Polyprenylphenol + CO2 <=> 4-Hydroxy-3-polyprenylbenzoate (R04985, EC 4.1.1.98). Catalysed by 4-hydroxy-3-polyprenylbenzoate decarboxylase: ubiD (ABFG95_09065).
4. 2-Polyprenylphenol => 2-Polyprenyl-6-hydroxyphenol. Reaction R08768.
5. 2-Polyprenyl-6-hydroxyphenol => 2-Polyprenyl-6-methoxyphenol. 2-Polyprenyl-6-hydroxyphenol + S-Adenosyl-L-methionine <=> 2-Polyprenyl-6-methoxyphenol + S-Adenosyl-L-homocysteine (R08769, EC 2.1.1.222). Catalysed by 2-polyprenyl-6-hydroxyphenyl methylase / 3-demethylubiquinone-9 3-methyltransferase: ubiG (ABFG95_22115).
6. 2-Polyprenyl-6-methoxyphenol => 2-Methoxy-6-all-trans-polyprenyl-1,4-benzoquinol. Reaction R12658.
7. 2-Methoxy-6-all-trans-polyprenyl-1,4-benzoquinol => 5-Methoxy-2-methyl-3-(all-trans-polyprenyl)benzene-1,4-diol. S-Adenosyl-L-methionine + 2-Methoxy-6-all-trans-polyprenyl-1,4-benzoquinol <=> S-Adenosyl-L-homocysteine + 5-Methoxy-2-methyl-3-(all-trans-polyprenyl)benzene-1,4-diol (R09737, EC 2.1.1.201). Catalysed by demethylmenaquinone methyltransferase / 2-methoxy-6-polyprenyl-1,4-benzoquinol methylase: ubiE (ABFG95_17245).
8. 5-Methoxy-2-methyl-3-(all-trans-polyprenyl)benzene-1,4-diol => 3-Demethylubiquinol. Reaction R12067.
9. 3-Demethylubiquinol => Ubiquinol. S-Adenosyl-L-methionine + 3-Demethylubiquinol <=> S-Adenosyl-L-homocysteine + Ubiquinol (R12657, EC 2.1.1.64). Catalysed by 2-polyprenyl-6-hydroxyphenyl methylase / 3-demethylubiquinone-9 3-methyltransferase: ubiG.

Further reactions
* Demethylmenaquinol => Menaquinol. Demethylmenaquinol + S-Adenosyl-L-methionine <=> Menaquinol + S-Adenosyl-L-homocysteine (R09736, EC 2.1.1.163). Catalysed by demethylmenaquinone methyltransferase / 2-methoxy-6-polyprenyl-1,4-benzoquinol methylase: ubiE.
* 2-Polyprenyl-6-methoxy-1,4-benzoquinone + S-Adenosyl-L-methionine <=> 2-Polyprenyl-3-methyl-6-methoxy-1,4-benzoquinone + S-Adenosyl-L-homocysteine (R08774). Catalysed by demethylmenaquinone methyltransferase / 2-methoxy-6-polyprenyl-1,4-benzoquinol methylase: ubiE.

Modules complete in this genome
* Ubiquinone biosynthesis, prokaryotes, chorismate (+ polyprenyl-PP) => ubiquinol (M00117)
